Cardiolipin Biosynthesis CL(20:4(5Z,8Z,11Z,14Z)/18:0/18:4(6Z,9Z,12Z,15Z)/22:5(7Z,10Z,13Z,16Z,19Z)) (SMP0694772)

Organism: Rattus norvegicus
Category: Metabolite Pathway / Metabolic

Summary:
Cardiolipin (CL) is an important component of the inner mitochondrial membrane where it constitutes about 20% of the total lipid composition. It is essential for the optimal function of numerous enzymes that are involved in mitochondrial energy metabolism (Wikipedia). Cardiolipin biosynthesis occurs mainly in the mitochondria, but there also exists an alternative synthesis route for CDP-diacylglycerol that takes place in the endoplasmic reticulum. This second route may supplement this pathway. All membrane-localized enzymes are coloured dark green in the image. First, dihydroxyacetone phosphate (or glycerone phosphate) from glycolysis is used by the cytosolic enzyme glycerol-3-phosphate dehydrogenase [NAD(+)] to synthesize sn-glycerol 3-phosphate. Second, the mitochondrial outer membrane enzyme glycerol-3-phosphate acyltransferase esterifies an acyl-group to the sn-1 position of sn-glycerol 3-phosphate to form 1-acyl-sn-glycerol 3-phosphate (lysophosphatidic acid or LPA). Third, the enzyme 1-acyl-sn-glycerol-3-phosphate acyltransferase converts LPA into phosphatidic acid (PA or 1,2-diacyl-sn-glycerol 3-phosphate) by esterifying an acyl-group to the sn-2 position of the glycerol backbone. PA is then transferred to the inner mitochondrial membrane to continue cardiolipin synthesis. Fourth, magnesium-dependent phosphatidate cytidylyltransferase catalyzes the conversion of PA into CDP-diacylglycerol. Fifth, CDP-diacylglycerol--glycerol-3-phosphate 3-phosphatidyltransferase synthesizes phosphatidylglycerophosphate (PGP). Sixth, phosphatidylglycerophosphatase and protein-tyrosine phosphatase dephosphorylates PGP to form phosphatidylglycerol (PG). Last, cardiolipin synthase catalyzes the synthesis of cardiolipin by transferring a phosphatidyl group from a second CDP-diacylglycerol to PG. It requires a divalent metal cation cofactor.

References:
PMID 15057822, PMID 22673903, PMID 15489334, PMID 15632090